Pathway: Benzoate degradation - Chryseobacterium sp. PCH239
KEGG pathway chrh00362
Organism: Chryseobacterium sp. PCH239 (Prokaryotes > Bacteria > Bacteroidota > Chryseobacterium)
The steps and any description are KEGG's general ones. This genome's genes are matched to them by orthology.
Class: Metabolism > Xenobiotics biodegradation and metabolism

Reactions:
* 2-Hydroxymuconate <=> gamma-Oxalocrotonate (R03966, EC 5.3.2.6). Catalysed by 4-oxalocrotonate tautomerase: KBP46_00835.
* 3-Oxoadipyl-CoA => Succinyl-CoA + Acetyl-CoA. Succinyl-CoA + Acetyl-CoA <=> CoA + 3-Oxoadipyl-CoA (R00829, EC 2.3.1.16, 2.3.1.174). Catalysed by acetyl-CoA acyltransferase: KBP46_04600; 3-oxoadipyl-CoA thiolase: pcaF (KBP46_11815).
* 3-Hydroxypimeloyl-CoA => 3-Oxopimeloyl-CoA. 3-Hydroxypimeloyl-CoA + NAD+ <=> 3-Oxopimeloyl-CoA + NADH + H+ (R05305, EC 1.1.1.35). Catalysed by 3-hydroxyacyl-CoA dehydrogenase: KBP46_04595.
* 3-Oxopimeloyl-CoA => Glutaryl-CoA. 3-Oxopimeloyl-CoA + CoA <=> Glutaryl-CoA + Acetyl-CoA (R05586, EC 2.3.1.16). Catalysed by acetyl-CoA acyltransferase: KBP46_04600.
* Glutaryl-CoA => Crotonoyl-CoA. Glutaryl-CoA + Electron-transferring flavoprotein <=> Crotonoyl-CoA + Reduced electron-transferring flavoprotein + CO2 (R02488, EC 1.3.8.6). Catalysed by glutaryl-CoA dehydrogenase: KBP46_05180, KBP46_16420.
* (S)-3-Hydroxybutanoyl-CoA => Acetoacetyl-CoA. (S)-3-Hydroxybutanoyl-CoA + NADP+ <=> Acetoacetyl-CoA + NADPH + H+ (R01976, EC 1.1.1.157). Catalysed by 3-hydroxybutyryl-CoA dehydrogenase: KBP46_00425, KBP46_11830, KBP46_21140.
* Acetoacetyl-CoA => Acetyl-CoA. 2 Acetyl-CoA <=> CoA + Acetoacetyl-CoA (R00238, EC 2.3.1.16, 2.3.1.9). Catalysed by acetyl-CoA C-acetyltransferase: KBP46_02180, KBP46_04830, KBP46_13800; acetyl-CoA acyltransferase: KBP46_04600.
